AGORA2 Bacillus cereus ISP2954: Phenylalanine metabolism
Organism: Bacillus cereus ISP2954
17 reactions and 37 genes.

1. 3-deoxy-D-arabino-heptulosonate 7-phosphate synthetase, EC 4.1.2.15
   D-Erythrose 4-phosphate + H2O + Phosphoenolpyruvate → 2-Dehydro-3-deoxy-D-arabino-heptonate 7-phosphate + phosphate  (cytosol)
   Genes: (IGU_RS25380 or IGU_RS17255) and unknown genes
   MetaNetX MNXR1486

2. 3-dehydroquinate synthase, EC 4.2.3.4
   2-Dehydro-3-deoxy-D-arabino-heptonate 7-phosphate → 3-Dehydroquinate + phosphate  (cytosol)
   Genes: IGU_RS06165 or WP_000526811.1
   MetaNetX MNXR1594

3. 3-dehydroquinate dehydratase, irreversible, EC 4.2.1.10
   3-Dehydroquinate → 3-Dehydroshikimate + H2O  (cytosol)
   Genes: IGU_RS22975 or WP_000735147.1
   MetaNetX MNXR55233

4. 3-Dehydroshikimate hydro-lyase, EC 4.2.1.118
   3-Dehydroshikimate → Protocatechuate + H2O  (cytosol)
   Genes: WP_000877670.1
   MetaNetX MNXR68718

5. shikimate dehydrogenase, EC 1.1.1.25
   3-Dehydroshikimate + H+ + NADPH ⇌ NADP+ + Shikimate  (cytosol)
   Genes: IGU_RS23660 or WP_000812077.1
   MetaNetX MNXR55917

6. shikimate kinase, EC 2.7.1.71
   ATP + Shikimate → ADP + H+ + Shikimate 5-phosphate  (cytosol)
   Genes: 1053215.3.5129_1.peg
   MetaNetX MNXR4842

7. 3-phosphoshikimate 1-carboxyvinyltransferase, EC 2.5.1.19
   Phosphoenolpyruvate + Shikimate 5-phosphate ⇌ 5-O-(1-Carboxyvinyl)-3-phosphoshikimate + phosphate  (cytosol)
   Genes: 1053215.3.4008_6.peg
   MetaNetX MNXR4464

8. chorismate synthase, EC 4.2.3.5
   5-O-(1-Carboxyvinyl)-3-phosphoshikimate → chorismate + phosphate  (cytosol)
   Genes: 1053215.3.1786_9.peg or 1053215.3.4011_9.peg
   MetaNetX MNXR1160

9. chorismate mutase, EC 5.4.99.5
   chorismate → Prephenate  (cytosol)
   Genes: 1053215.3.4012_10.peg or 1053215.3.5576_10.peg
   MetaNetX MNXR1159

10. L-arogenate:2-oxoglutarate aminotransferase, EC 2.6.1.57
   L-Arogenate + Oxaloacetate ⇌ L-aspartate + Prephenate  (cytosol)
   Genes: 1053215.3.1789_17_20.peg or 1053215.3.1789_17_20.peg or 1053215.3.1818_16_21.peg or 1053215.3.1818_16_21.peg or 1053215.3.2195_21.peg or 1053215.3.3045_21.peg or 1053215.3.3140_21.peg or 1053215.3.3209_21.peg or 1053215.3.3310_21.peg or 1053215.3.3792_21.peg or 1053215.3.4010_17_20.peg or 1053215.3.4010_17_20.peg or 1053215.3.4126_21.peg or 1053215.3.4583_21.peg or 1053215.3.5790_21.peg
   MetaNetX MNXR8691

11. prephenate dehydratase, EC 4.2.1.51
   H+ + Prephenate → CO2 + H2O + keto-phenylpyruvate  (cytosol)
   Genes: 1053215.3.5331_13.peg
   MetaNetX MNXR4404

12. D-Phenylalanine:2-oxoglutarate aminotransferase
   2-Oxoglutarate + D-Phenylalanine ⇌ D-Glutamate + keto-phenylpyruvate  (cytosol)
   Genes: WP_000648368.1 or WP_000312924.1

13. Phenylalanine Transaminase, EC 2.6.1.1, 2.6.1.42, 2.6.1.5, 2.6.1.57, 2.6.1.58, 2.6.1.9
   2-Oxoglutarate + L-phenylalanine ⇌ L-glutamate + keto-phenylpyruvate  (cytosol)
   Genes: 1053215.3.1789_17_20.peg or 1053215.3.1789_17_20.peg or 1053215.3.1818_16_21.peg or 1053215.3.1818_16_21.peg or 1053215.3.2195_21.peg or 1053215.3.3045_21.peg or 1053215.3.3140_21.peg or 1053215.3.3209_21.peg or 1053215.3.3310_21.peg or 1053215.3.3792_21.peg or 1053215.3.4010_17_20.peg or 1053215.3.4010_17_20.peg or 1053215.3.4126_21.peg or 1053215.3.4583_21.peg or 1053215.3.5790_21.peg
   Rhea 25155; KEGG R00694; MetaNetX MNXR102631

14. Phenylpyruvate:Oxygen Oxidoreductase (Hydroxylating, Decarboxylating), EC 1.13.11.27
   O2 + keto-phenylpyruvate → 2-Hydroxyphenylacetate + CO2  (cytosol)
   Genes: (WP_000810922.1 or IGU_RS31365) or (WP_000810922.1 or IGU_RS31365)
   Rhea 31110; KEGG R01372; MetaNetX MNXR103126

15. 3,4-dihydroxy-L-phenylalanine:oxygen oxidoreductase (deaminating)
   2 L-dopa ⇌ 2 3-(4-hydroxyphenyl)pyruvate + 2 Ammonium  (cytosol)
   Genes: WP_000495286.1

16. HMR_6802, EC 2.1.1.-
   N-methyltyraminium + S-Adenosyl-L-methionine → Hordenine + S-Adenosyl-L-homocysteine + H+  (cytosol)
   Genes: WP_000444386.1 or IGU_RS04610
   KEGG R03943

17. L-Phenylalanine ammonia-lyase
   L-phenylalanine ⇌ trans-Cinnamate + Ammonium  (cytosol)
   Genes: WP_000631875.1 or IGU_RS19930

Genes: 1053215.3.4012_10.peg, 1053215.3.5576_10.peg, 1053215.3.1786_9.peg, 1053215.3.4011_9.peg, IGU_RS25380, IGU_RS17255, WP_000495286.1, IGU_RS06165, WP_000526811.1, IGU_RS22975, WP_000735147.1, WP_000877670.1, WP_000444386.1, IGU_RS04610, 1053215.3.1789_17_20.peg, 1053215.3.1818_16_21.peg, 1053215.3.2195_21.peg, 1053215.3.3045_21.peg, 1053215.3.3140_21.peg, 1053215.3.3209_21.peg, 1053215.3.3310_21.peg, 1053215.3.3792_21.peg, 1053215.3.4010_17_20.peg, 1053215.3.4126_21.peg, 1053215.3.4583_21.peg, 1053215.3.5790_21.peg, WP_000648368.1, WP_000312924.1, 1053215.3.5331_13.peg, WP_000810922.1, IGU_RS31365, 1053215.3.4008_6.peg, WP_000631875.1, IGU_RS19930, IGU_RS23660, WP_000812077.1, 1053215.3.5129_1.peg